# De Novo Triacylglycerol Biosynthesis TG(14:1(9Z)/20:5(5Z,8Z,11Z,14Z,17Z)/22:5(7Z,10Z,13Z,16Z,19Z)) (SMP0021138, PW022013)

Organism: Homo sapiens
Category: Metabolic

## Summary
A triglyceride (TG, triacylglycerol, TAG, or triacylglyceride) is an ester derived from glycerol and three fatty acids. Triglycerides are the main constituents of body fat in humans and other animals, as well as vegetable fat. They are also present in the blood to enable the bidirectional transference of adipose fat and blood glucose from the liver, and are a major component of human skin oils. (Wikipedia) De novo biosynthesis of triglycerides is also known as the phosphatidic acid pathway, and it is mainly associated with the liver and adipose tissue. All membrane-localized enzymes are coloured dark green in the image. First, dihydroxyacetone phosphate (or glycerone phosphate) from glycolysis is used by the cytosolic enzyme glycerol-3-phosphate dehydrogenase [NAD(+)] to synthesize sn-glycerol 3-phosphate. Second, the mitochondrial outer membrane enzyme glycerol-3-phosphate acyltransferase esterifies an acyl-group to the sn-1 position of sn-glycerol 3-phosphate to form 1-acyl-sn-glycerol 3-phosphate (lysophosphatidic acid or LPA). The next three steps are localized to the endoplasmic reticulum membrane. The enzyme 1-acyl-sn-glycerol-3-phosphate acyltransferase converts LPA into phosphatidic acid (1,2-diacyl-sn-glycerol 3-phosphate) by esterifying an acyl-group to the sn-2 position of the glycerol backbone. Next, magnesium-dependent phosphatidate phosphatase catalyzes the conversion of phosphatidic acid into diacylglycerol. Last, the enzyme diacylglycerol O-acyltransferase synthesizes triacylglycerol from diacylglycerol and a fatty acyl-CoA.

## Reactions and transport
1. NADH + Dihydroxyacetone phosphate + Hydrogen Ion => NAD + Glycerol 3-phosphate; catalysed by Glycerol-3-phosphate dehydrogenase [NAD(+)], cytoplasmic (GPD1)
2. Myristoleoyl-CoA + Glycerol 3-phosphate => Coenzyme A + LPA(14:1(9Z)/0:0); catalysed by Glycerol-3-phosphate acyltransferase 1, mitochondrial (GPAM)
3. Eicosapentaenoyl-CoA + LPA(14:1(9Z)/0:0) => Coenzyme A + PA(14:1(9Z)/20:5(5Z,8Z,11Z,14Z,17Z)); catalysed by 1-acyl-sn-glycerol-3-phosphate acyltransferase alpha (AGPAT1)
4. PA(14:1(9Z)/20:5(5Z,8Z,11Z,14Z,17Z)) + Water => Phosphate + DG(14:1(9Z)/20:5(5Z,8Z,11Z,14Z,17Z)/0:0); catalysed by Phosphatidate phosphatase LPIN1 (LPIN1)
5. Clupanodonoyl-CoA + DG(14:1(9Z)/20:5(5Z,8Z,11Z,14Z,17Z)/0:0) => Coenzyme A + TG(14:1(9Z)/20:5(5Z,8Z,11Z,14Z,17Z)/22:5(7Z,10Z,13Z,16Z,19Z)); catalysed by Diacylglycerol O-acyltransferase 1 (DGAT1)

## Linked pathways
Glycolysis via Dihydroxyacetone phosphate

## Proteins
Glycerol-3-phosphate acyltransferase 1, mitochondrial (GPAM, Q9HCL2); Glycerol-3-phosphate dehydrogenase [NAD(+)], cytoplasmic (GPD1, P21695); 1-acyl-sn-glycerol-3-phosphate acyltransferase alpha (AGPAT1, Q99943); Diacylglycerol O-acyltransferase 1 (DGAT1, O75907); Phosphatidate phosphatase LPIN1 (LPIN1, Q14693)

## Metabolites
Clupanodonoyl-CoA; Coenzyme A; DG(14:1(9Z)/20:5(5Z,8Z,11Z,14Z,17Z)/0:0); Dihydroxyacetone phosphate; Eicosapentaenoyl-CoA; Glycerol 3-phosphate; Hydrogen Ion; LPA(14:1(9Z)/0:0); Myristoleoyl-CoA; NAD; NADH; PA(14:1(9Z)/20:5(5Z,8Z,11Z,14Z,17Z)); Phosphate; TG(14:1(9Z)/20:5(5Z,8Z,11Z,14Z,17Z)/22:5(7Z,10Z,13Z,16Z,19Z)); Water

## References
PMID 18238778, PMID 21873652, PMID 16214399, PMID 8944226, PMID 24549054, PMID 7772607, PMID 14702039, PMID 17974005